Campylobacter_jejuni_subsp._jejuni_NCTC_11168_SEED_model (yw595/SEED): Biotin biosynthesis
Organism: Campylobacter jejuni subsp. jejuni NCTC 11168 = ATCC 700819
4 reactions and 4 genes.

- L-Alanine + H+ + Pimeloyl-CoA → CoA + CO2 + 8-Amino-7-oxononanoate in the cytosol. 6-Carboxyhexanoyl-CoA:L-alanine C-carboxyhexanoyltransferase (EC 2.3.1.47), encoded by peg.275.
- S-Adenosyl-L-methionine + 8-Amino-7-oxononanoate ⇌ 7-8-Diaminononanoate + S-Adenosyl-4-methylthio-2-oxobutanoate in the cytosol. S-Adenosyl-L-methionine:8-amino-7-oxononanoate aminotransferase (EC 2.6.1.62), encoded by peg.276.
- ATP + CO2 + 7-8-Diaminononanoate → ADP + Phosphate + 3 H+ + Dethiobiotin in the cytosol. 7,8-Diaminononanoate:carbon-dioxide cyclo-ligase (EC 6.3.3.3), encoded by peg.277.
- PPi + Biotinyl-5-AMP → ATP + H+ + BIOT in the cytosol. Biotin:CoA ligase (AMP-forming) (EC 6.2.1.11), encoded by peg.88.

Genes: peg.277, peg.276, peg.275, peg.88